Lactobacillus plantarum strain RI-393 (Tjmoutinho/Lactobacillus): beta-Alanine metabolism
Organism: Lactiplantibacillus plantarum
4 reactions and 4 genes.
The model file names no subsystems; reactions are grouped by the subsystem or pathway that their identifiers have in BiGG, VMH, KEGG or MetaCyc, so a group may be only a fragment of its pathway.

1. N-Acetyl-beta-alanine amidohydrolase, EC 3.5.1.21
   H2O + N-Acetyl-beta-alanine <-> Acetate + beta-Alanine  (cytosol)
   Genes: 1590_._620_._peg_._10

2. 3-aminopropanal:NAD+ oxidoreductase, EC 1.2.1.-, 1.2.1.19, 1.2.1.3
   NADH + 2 H+ + beta-Alanine <-> H2O + NAD + 3-Aminopropanal  (cytosol)
   Genes: 1590_._620_._peg_._2590

3. beta-alanyl-CoA ammonia-lyase (acryloyl-CoA-forming), EC 4.3.1.6
   beta-Alanyl-CoA <-> NH3 + Acrylyl-CoA  (cytosol)
   Genes: 1590_._620_._peg_._3281

4. L-aspartate 1-carboxy-lyase (beta-alanine-forming), EC 4.1.1.11, 4.1.1.15
   L-Aspartate + H+ -> CO2 + beta-Alanine  (cytosol)
   Genes: 1590_._620_._peg_._1081